Glycerol-3-phosphate dehydrogenase [NAD(+)], cytoplasmic (gene GPD1, UniProt P21695, HMDBP00837, locus 12q12-q13); also called GPD-C, GPDH-C (part 159 of 162)

Organism: Homo sapiens

Pathways
De Novo Triacylglycerol Biosynthesis TG(i-22:0/i-12:0/i-20:0) (SMP42127); De Novo Triacylglycerol Biosynthesis TG(i-22:0/i-12:0/i-21:0) (SMP42128); De Novo Triacylglycerol Biosynthesis TG(i-22:0/i-12:0/i-24:0) (SMP42129); De Novo Triacylglycerol Biosynthesis TG(i-22:0/i-13:0/10:0) (SMP42130); De Novo Triacylglycerol Biosynthesis TG(i-22:0/i-13:0/12:0) (SMP42131); De Novo Triacylglycerol Biosynthesis TG(i-22:0/i-13:0/13:0) (SMP42132); De Novo Triacylglycerol Biosynthesis TG(i-22:0/i-13:0/14:0) (SMP42133); De Novo Triacylglycerol Biosynthesis TG(i-22:0/i-13:0/15:0) (SMP42134); De Novo Triacylglycerol Biosynthesis TG(i-22:0/i-13:0/16:0) (SMP42135); De Novo Triacylglycerol Biosynthesis TG(i-22:0/i-13:0/17:0) (SMP42136); De Novo Triacylglycerol Biosynthesis TG(i-22:0/i-13:0/18:0) (SMP42137); De Novo Triacylglycerol Biosynthesis TG(i-22:0/i-13:0/19:0) (SMP42138); De Novo Triacylglycerol Biosynthesis TG(i-22:0/i-13:0/20:0) (SMP42139); De Novo Triacylglycerol Biosynthesis TG(i-22:0/i-13:0/21:0) (SMP42140); De Novo Triacylglycerol Biosynthesis TG(i-22:0/i-13:0/22:0) (SMP42141); De Novo Triacylglycerol Biosynthesis TG(i-22:0/i-13:0/8:0) (SMP42142); De Novo Triacylglycerol Biosynthesis TG(i-22:0/i-13:0/a-13:0) (SMP42143); De Novo Triacylglycerol Biosynthesis TG(i-22:0/i-13:0/a-15:0) (SMP42144); De Novo Triacylglycerol Biosynthesis TG(i-22:0/i-13:0/a-17:0) (SMP42145); De Novo Triacylglycerol Biosynthesis TG(i-22:0/i-13:0/a-21:0) (SMP42146); De Novo Triacylglycerol Biosynthesis TG(i-22:0/i-13:0/a-25:0) (SMP42147); De Novo Triacylglycerol Biosynthesis TG(i-22:0/i-13:0/i-12:0) (SMP42148); De Novo Triacylglycerol Biosynthesis TG(i-22:0/i-13:0/i-13:0) (SMP42149); De Novo Triacylglycerol Biosynthesis TG(i-22:0/i-13:0/i-14:0) (SMP42150); De Novo Triacylglycerol Biosynthesis TG(i-22:0/i-13:0/i-15:0) (SMP42151); De Novo Triacylglycerol Biosynthesis TG(i-22:0/i-13:0/i-16:0) (SMP42152); De Novo Triacylglycerol Biosynthesis TG(i-22:0/i-13:0/i-17:0) (SMP42153); De Novo Triacylglycerol Biosynthesis TG(i-22:0/i-13:0/i-18:0) (SMP42154); De Novo Triacylglycerol Biosynthesis TG(i-22:0/i-13:0/i-19:0) (SMP42155); De Novo Triacylglycerol Biosynthesis TG(i-22:0/i-13:0/i-20:0) (SMP42156); De Novo Triacylglycerol Biosynthesis TG(i-22:0/i-13:0/i-21:0) (SMP42157); De Novo Triacylglycerol Biosynthesis TG(i-22:0/i-13:0/i-24:0) (SMP42158); De Novo Triacylglycerol Biosynthesis TG(i-22:0/i-14:0/10:0) (SMP42159); De Novo Triacylglycerol Biosynthesis TG(i-22:0/i-14:0/12:0) (SMP42160); De Novo Triacylglycerol Biosynthesis TG(i-22:0/i-14:0/13:0) (SMP42161); De Novo Triacylglycerol Biosynthesis TG(i-22:0/i-14:0/14:0) (SMP42162); De Novo Triacylglycerol Biosynthesis TG(i-22:0/i-14:0/15:0) (SMP42163); De Novo Triacylglycerol Biosynthesis TG(i-22:0/i-14:0/16:0) (SMP42164); De Novo Triacylglycerol Biosynthesis TG(i-22:0/i-14:0/17:0) (SMP42165); De Novo Triacylglycerol Biosynthesis TG(i-22:0/i-14:0/18:0) (SMP42166); De Novo Triacylglycerol Biosynthesis TG(i-22:0/i-14:0/19:0) (SMP42167); De Novo Triacylglycerol Biosynthesis TG(i-22:0/i-14:0/20:0) (SMP42168); De Novo Triacylglycerol Biosynthesis TG(i-22:0/i-14:0/21:0) (SMP42169); De Novo Triacylglycerol Biosynthesis TG(i-22:0/i-14:0/22:0) (SMP42170); De Novo Triacylglycerol Biosynthesis TG(i-22:0/i-14:0/8:0) (SMP42171); De Novo Triacylglycerol Biosynthesis TG(i-22:0/i-14:0/a-13:0) (SMP42172); De Novo Triacylglycerol Biosynthesis TG(i-22:0/i-14:0/a-15:0) (SMP42173); De Novo Triacylglycerol Biosynthesis TG(i-22:0/i-14:0/a-17:0) (SMP42174); De Novo Triacylglycerol Biosynthesis TG(i-22:0/i-14:0/a-21:0) (SMP42175); De Novo Triacylglycerol Biosynthesis TG(i-22:0/i-14:0/a-25:0) (SMP42176); De Novo Triacylglycerol Biosynthesis TG(i-22:0/i-14:0/i-12:0) (SMP42177); De Novo Triacylglycerol Biosynthesis TG(i-22:0/i-14:0/i-13:0) (SMP42178); De Novo Triacylglycerol Biosynthesis TG(i-22:0/i-14:0/i-14:0) (SMP42179); De Novo Triacylglycerol Biosynthesis TG(i-22:0/i-14:0/i-15:0) (SMP42180); De Novo Triacylglycerol Biosynthesis TG(i-22:0/i-14:0/i-16:0) (SMP42181); De Novo Triacylglycerol Biosynthesis TG(i-22:0/i-14:0/i-17:0) (SMP42182); De Novo Triacylglycerol Biosynthesis TG(i-22:0/i-14:0/i-18:0) (SMP42183); De Novo Triacylglycerol Biosynthesis TG(i-22:0/i-14:0/i-19:0) (SMP42184); De Novo Triacylglycerol Biosynthesis TG(i-22:0/i-14:0/i-20:0) (SMP42185); De Novo Triacylglycerol Biosynthesis TG(i-22:0/i-14:0/i-21:0) (SMP42186); De Novo Triacylglycerol Biosynthesis TG(i-22:0/i-14:0/i-24:0) (SMP42187); De Novo Triacylglycerol Biosynthesis TG(i-22:0/i-15:0/10:0) (SMP42188); De Novo Triacylglycerol Biosynthesis TG(i-22:0/i-15:0/12:0) (SMP42189); De Novo Triacylglycerol Biosynthesis TG(i-22:0/i-15:0/13:0) (SMP42190); De Novo Triacylglycerol Biosynthesis TG(i-22:0/i-15:0/14:0) (SMP42191); De Novo Triacylglycerol Biosynthesis TG(i-22:0/i-15:0/15:0) (SMP42192); De Novo Triacylglycerol Biosynthesis TG(i-22:0/i-15:0/16:0) (SMP42193); De Novo Triacylglycerol Biosynthesis TG(i-22:0/i-15:0/17:0) (SMP42194); De Novo Triacylglycerol Biosynthesis TG(i-22:0/i-15:0/18:0) (SMP42195); De Novo Triacylglycerol Biosynthesis TG(i-22:0/i-15:0/19:0) (SMP42196); De Novo Triacylglycerol Biosynthesis TG(i-22:0/i-15:0/20:0) (SMP42197); De Novo Triacylglycerol Biosynthesis TG(i-22:0/i-15:0/21:0) (SMP42198); De Novo Triacylglycerol Biosynthesis TG(i-22:0/i-15:0/22:0) (SMP42199); De Novo Triacylglycerol Biosynthesis TG(i-22:0/i-15:0/8:0) (SMP42200); De Novo Triacylglycerol Biosynthesis TG(i-22:0/i-15:0/a-13:0) (SMP42201); De Novo Triacylglycerol Biosynthesis TG(i-22:0/i-15:0/a-15:0) (SMP42202); De Novo Triacylglycerol Biosynthesis TG(i-22:0/i-15:0/a-17:0) (SMP42203); De Novo Triacylglycerol Biosynthesis TG(i-22:0/i-15:0/a-21:0) (SMP42204); De Novo Triacylglycerol Biosynthesis TG(i-22:0/i-15:0/a-25:0) (SMP42205); De Novo Triacylglycerol Biosynthesis TG(i-22:0/i-15:0/i-12:0) (SMP42206); De Novo Triacylglycerol Biosynthesis TG(i-22:0/i-15:0/i-13:0) (SMP42207); De Novo Triacylglycerol Biosynthesis TG(i-22:0/i-15:0/i-14:0) (SMP42208); De Novo Triacylglycerol Biosynthesis TG(i-22:0/i-15:0/i-15:0) (SMP42209); De Novo Triacylglycerol Biosynthesis TG(i-22:0/i-15:0/i-16:0) (SMP42210); De Novo Triacylglycerol Biosynthesis TG(i-22:0/i-15:0/i-17:0) (SMP42211); De Novo Triacylglycerol Biosynthesis TG(i-22:0/i-15:0/i-18:0) (SMP42212); De Novo Triacylglycerol Biosynthesis TG(i-22:0/i-15:0/i-19:0) (SMP42213); De Novo Triacylglycerol Biosynthesis TG(i-22:0/i-15:0/i-20:0) (SMP42214); De Novo Triacylglycerol Biosynthesis TG(i-22:0/i-15:0/i-21:0) (SMP42215); De Novo Triacylglycerol Biosynthesis TG(i-22:0/i-15:0/i-24:0) (SMP42216); De Novo Triacylglycerol Biosynthesis TG(i-22:0/i-16:0/10:0) (SMP42217); De Novo Triacylglycerol Biosynthesis TG(i-22:0/i-16:0/12:0) (SMP42218); De Novo Triacylglycerol Biosynthesis TG(i-22:0/i-16:0/13:0) (SMP42219); De Novo Triacylglycerol Biosynthesis TG(i-22:0/i-16:0/14:0) (SMP42220); De Novo Triacylglycerol Biosynthesis TG(i-22:0/i-16:0/15:0) (SMP42221); De Novo Triacylglycerol Biosynthesis TG(i-22:0/i-16:0/16:0) (SMP42222); De Novo Triacylglycerol Biosynthesis TG(i-22:0/i-16:0/17:0) (SMP42223); De Novo Triacylglycerol Biosynthesis TG(i-22:0/i-16:0/18:0) (SMP42224); De Novo Triacylglycerol Biosynthesis TG(i-22:0/i-16:0/19:0) (SMP42225); De Novo Triacylglycerol Biosynthesis TG(i-22:0/i-16:0/20:0) (SMP42226); De Novo Triacylglycerol Biosynthesis TG(i-22:0/i-16:0/21:0) (SMP42227); De Novo Triacylglycerol Biosynthesis TG(i-22:0/i-16:0/22:0) (SMP42228); De Novo Triacylglycerol Biosynthesis TG(i-22:0/i-16:0/8:0) (SMP42229); De Novo Triacylglycerol Biosynthesis TG(i-22:0/i-16:0/a-13:0) (SMP42230); De Novo Triacylglycerol Biosynthesis TG(i-22:0/i-16:0/a-15:0) (SMP42231); De Novo Triacylglycerol Biosynthesis TG(i-22:0/i-16:0/a-17:0) (SMP42232); De Novo Triacylglycerol Biosynthesis TG(i-22:0/i-16:0/a-21:0) (SMP42233); De Novo Triacylglycerol Biosynthesis TG(i-22:0/i-16:0/a-25:0) (SMP42234); De Novo Triacylglycerol Biosynthesis TG(i-22:0/i-16:0/i-12:0) (SMP42235); De Novo Triacylglycerol Biosynthesis TG(i-22:0/i-16:0/i-13:0) (SMP42236); De Novo Triacylglycerol Biosynthesis TG(i-22:0/i-16:0/i-14:0) (SMP42237); De Novo Triacylglycerol Biosynthesis TG(i-22:0/i-16:0/i-15:0) (SMP42238); De Novo Triacylglycerol Biosynthesis TG(i-22:0/i-16:0/i-16:0) (SMP42239); De Novo Triacylglycerol Biosynthesis TG(i-22:0/i-16:0/i-17:0) (SMP42240); De Novo Triacylglycerol Biosynthesis TG(i-22:0/i-16:0/i-18:0) (SMP42241); De Novo Triacylglycerol Biosynthesis TG(i-22:0/i-16:0/i-19:0) (SMP42242); De Novo Triacylglycerol Biosynthesis TG(i-22:0/i-16:0/i-20:0) (SMP42243); De Novo Triacylglycerol Biosynthesis TG(i-22:0/i-16:0/i-21:0) (SMP42244); De Novo Triacylglycerol Biosynthesis TG(i-22:0/i-16:0/i-24:0) (SMP42245); De Novo Triacylglycerol Biosynthesis TG(i-22:0/i-17:0/10:0) (SMP42246); De Novo Triacylglycerol Biosynthesis TG(i-22:0/i-17:0/12:0) (SMP42247); De Novo Triacylglycerol Biosynthesis TG(i-22:0/i-17:0/13:0) (SMP42248); De Novo Triacylglycerol Biosynthesis TG(i-22:0/i-17:0/14:0) (SMP42249); De Novo Triacylglycerol Biosynthesis TG(i-22:0/i-17:0/15:0) (SMP42250); De Novo Triacylglycerol Biosynthesis TG(i-22:0/i-17:0/16:0) (SMP42251); De Novo Triacylglycerol Biosynthesis TG(i-22:0/i-17:0/17:0) (SMP42252); De Novo Triacylglycerol Biosynthesis TG(i-22:0/i-17:0/18:0) (SMP42253); De Novo Triacylglycerol Biosynthesis TG(i-22:0/i-17:0/19:0) (SMP42254); De Novo Triacylglycerol Biosynthesis TG(i-22:0/i-17:0/20:0) (SMP42255); De Novo Triacylglycerol Biosynthesis TG(i-22:0/i-17:0/21:0) (SMP42256); De Novo Triacylglycerol Biosynthesis TG(i-22:0/i-17:0/22:0) (SMP42257); De Novo Triacylglycerol Biosynthesis TG(i-22:0/i-17:0/8:0) (SMP42258); De Novo Triacylglycerol Biosynthesis TG(i-22:0/i-17:0/a-13:0) (SMP42259); De Novo Triacylglycerol Biosynthesis TG(i-22:0/i-17:0/a-15:0) (SMP42260); De Novo Triacylglycerol Biosynthesis TG(i-22:0/i-17:0/a-17:0) (SMP42261); De Novo Triacylglycerol Biosynthesis TG(i-22:0/i-17:0/a-21:0) (SMP42262); De Novo Triacylglycerol Biosynthesis TG(i-22:0/i-17:0/a-25:0) (SMP42263); De Novo Triacylglycerol Biosynthesis TG(i-22:0/i-17:0/i-12:0) (SMP42264); De Novo Triacylglycerol Biosynthesis TG(i-22:0/i-17:0/i-13:0) (SMP42265); De Novo Triacylglycerol Biosynthesis TG(i-22:0/i-17:0/i-14:0) (SMP42266); De Novo Triacylglycerol Biosynthesis TG(i-22:0/i-17:0/i-15:0) (SMP42267); De Novo Triacylglycerol Biosynthesis TG(i-22:0/i-17:0/i-16:0) (SMP42268); De Novo Triacylglycerol Biosynthesis TG(i-22:0/i-17:0/i-17:0) (SMP42269); De Novo Triacylglycerol Biosynthesis TG(i-22:0/i-17:0/i-18:0) (SMP42270); De Novo Triacylglycerol Biosynthesis TG(i-22:0/i-17:0/i-19:0) (SMP42271); De Novo Triacylglycerol Biosynthesis TG(i-22:0/i-17:0/i-20:0) (SMP42272); De Novo Triacylglycerol Biosynthesis TG(i-22:0/i-17:0/i-21:0) (SMP42273); De Novo Triacylglycerol Biosynthesis TG(i-22:0/i-17:0/i-24:0) (SMP42274); De Novo Triacylglycerol Biosynthesis TG(i-22:0/i-18:0/10:0) (SMP42275); De Novo Triacylglycerol Biosynthesis TG(i-22:0/i-18:0/12:0) (SMP42276); De Novo Triacylglycerol Biosynthesis TG(i-22:0/i-18:0/13:0) (SMP42277); De Novo Triacylglycerol Biosynthesis TG(i-22:0/i-18:0/14:0) (SMP42278); De Novo Triacylglycerol Biosynthesis TG(i-22:0/i-18:0/15:0) (SMP42279); De Novo Triacylglycerol Biosynthesis TG(i-22:0/i-18:0/16:0) (SMP42280); De Novo Triacylglycerol Biosynthesis TG(i-22:0/i-18:0/17:0) (SMP42281); De Novo Triacylglycerol Biosynthesis TG(i-22:0/i-18:0/18:0) (SMP42282); De Novo Triacylglycerol Biosynthesis TG(i-22:0/i-18:0/19:0) (SMP42283); De Novo Triacylglycerol Biosynthesis TG(i-22:0/i-18:0/20:0) (SMP42284); De Novo Triacylglycerol Biosynthesis TG(i-22:0/i-18:0/21:0) (SMP42285); De Novo Triacylglycerol Biosynthesis TG(i-22:0/i-18:0/22:0) (SMP42286); De Novo Triacylglycerol Biosynthesis TG(i-22:0/i-18:0/8:0) (SMP42287); De Novo Triacylglycerol Biosynthesis TG(i-22:0/i-18:0/a-13:0) (SMP42288); De Novo Triacylglycerol Biosynthesis TG(i-22:0/i-18:0/a-15:0) (SMP42289); De Novo Triacylglycerol Biosynthesis TG(i-22:0/i-18:0/a-17:0) (SMP42290); De Novo Triacylglycerol Biosynthesis TG(i-22:0/i-18:0/a-21:0) (SMP42291); De Novo Triacylglycerol Biosynthesis TG(i-22:0/i-18:0/a-25:0) (SMP42292); De Novo Triacylglycerol Biosynthesis TG(i-22:0/i-18:0/i-12:0) (SMP42293); De Novo Triacylglycerol Biosynthesis TG(i-22:0/i-18:0/i-13:0) (SMP42294); De Novo Triacylglycerol Biosynthesis TG(i-22:0/i-18:0/i-14:0) (SMP42295); De Novo Triacylglycerol Biosynthesis TG(i-22:0/i-18:0/i-15:0) (SMP42296); De Novo Triacylglycerol Biosynthesis TG(i-22:0/i-18:0/i-16:0) (SMP42297); De Novo Triacylglycerol Biosynthesis TG(i-22:0/i-18:0/i-17:0) (SMP42298); De Novo Triacylglycerol Biosynthesis TG(i-22:0/i-18:0/i-18:0) (SMP42299); De Novo Triacylglycerol Biosynthesis TG(i-22:0/i-18:0/i-19:0) (SMP42300); De Novo Triacylglycerol Biosynthesis TG(i-22:0/i-18:0/i-20:0) (SMP42301); De Novo Triacylglycerol Biosynthesis TG(i-22:0/i-18:0/i-21:0) (SMP42302); De Novo Triacylglycerol Biosynthesis TG(i-22:0/i-18:0/i-24:0) (SMP42303); De Novo Triacylglycerol Biosynthesis TG(i-22:0/i-19:0/10:0) (SMP42304); De Novo Triacylglycerol Biosynthesis TG(i-22:0/i-19:0/12:0) (SMP42305); De Novo Triacylglycerol Biosynthesis TG(i-22:0/i-19:0/13:0) (SMP42306); De Novo Triacylglycerol Biosynthesis TG(i-22:0/i-19:0/14:0) (SMP42307); De Novo Triacylglycerol Biosynthesis TG(i-22:0/i-19:0/15:0) (SMP42308); De Novo Triacylglycerol Biosynthesis TG(i-22:0/i-19:0/16:0) (SMP42309); De Novo Triacylglycerol Biosynthesis TG(i-22:0/i-19:0/17:0) (SMP42310); De Novo Triacylglycerol Biosynthesis TG(i-22:0/i-19:0/18:0) (SMP42311); De Novo Triacylglycerol Biosynthesis TG(i-22:0/i-19:0/19:0) (SMP42312); De Novo Triacylglycerol Biosynthesis TG(i-22:0/i-19:0/20:0) (SMP42313); De Novo Triacylglycerol Biosynthesis TG(i-22:0/i-19:0/21:0) (SMP42314); De Novo Triacylglycerol Biosynthesis TG(i-22:0/i-19:0/22:0) (SMP42315); De Novo Triacylglycerol Biosynthesis TG(i-22:0/i-19:0/8:0) (SMP42316); De Novo Triacylglycerol Biosynthesis TG(i-22:0/i-19:0/a-13:0) (SMP42317); De Novo Triacylglycerol Biosynthesis TG(i-22:0/i-19:0/a-15:0) (SMP42318); De Novo Triacylglycerol Biosynthesis TG(i-22:0/i-19:0/a-17:0) (SMP42319); De Novo Triacylglycerol Biosynthesis TG(i-22:0/i-19:0/a-21:0) (SMP42320); De Novo Triacylglycerol Biosynthesis TG(i-22:0/i-19:0/a-25:0) (SMP42321); De Novo Triacylglycerol Biosynthesis TG(i-22:0/i-19:0/i-12:0) (SMP42322); De Novo Triacylglycerol Biosynthesis TG(i-22:0/i-19:0/i-13:0) (SMP42323); De Novo Triacylglycerol Biosynthesis TG(i-22:0/i-19:0/i-14:0) (SMP42324); De Novo Triacylglycerol Biosynthesis TG(i-22:0/i-19:0/i-15:0) (SMP42325); De Novo Triacylglycerol Biosynthesis TG(i-22:0/i-19:0/i-16:0) (SMP42326); De Novo Triacylglycerol Biosynthesis TG(i-22:0/i-19:0/i-17:0) (SMP42327); De Novo Triacylglycerol Biosynthesis TG(i-22:0/i-19:0/i-18:0) (SMP42328); De Novo Triacylglycerol Biosynthesis TG(i-22:0/i-19:0/i-19:0) (SMP42329); De Novo Triacylglycerol Biosynthesis TG(i-22:0/i-19:0/i-20:0) (SMP42330); De Novo Triacylglycerol Biosynthesis TG(i-22:0/i-19:0/i-21:0) (SMP42331); De Novo Triacylglycerol Biosynthesis TG(i-22:0/i-19:0/i-24:0) (SMP42332); De Novo Triacylglycerol Biosynthesis TG(i-22:0/i-20:0/10:0) (SMP42333); De Novo Triacylglycerol Biosynthesis TG(i-22:0/i-20:0/12:0) (SMP42334); De Novo Triacylglycerol Biosynthesis TG(i-22:0/i-20:0/13:0) (SMP42335); De Novo Triacylglycerol Biosynthesis TG(i-22:0/i-20:0/14:0) (SMP42336); De Novo Triacylglycerol Biosynthesis TG(i-22:0/i-20:0/15:0) (SMP42337); De Novo Triacylglycerol Biosynthesis TG(i-22:0/i-20:0/16:0) (SMP42338); De Novo Triacylglycerol Biosynthesis TG(i-22:0/i-20:0/17:0) (SMP42339); De Novo Triacylglycerol Biosynthesis TG(i-22:0/i-20:0/18:0) (SMP42340); De Novo Triacylglycerol Biosynthesis TG(i-22:0/i-20:0/19:0) (SMP42341); De Novo Triacylglycerol Biosynthesis TG(i-22:0/i-20:0/20:0) (SMP42342); De Novo Triacylglycerol Biosynthesis TG(i-22:0/i-20:0/21:0) (SMP42343); De Novo Triacylglycerol Biosynthesis TG(i-22:0/i-20:0/22:0) (SMP42344); De Novo Triacylglycerol Biosynthesis TG(i-22:0/i-20:0/8:0) (SMP42345); De Novo Triacylglycerol Biosynthesis TG(i-22:0/i-20:0/a-13:0) (SMP42346); De Novo Triacylglycerol Biosynthesis TG(i-22:0/i-20:0/a-15:0) (SMP42347); De Novo Triacylglycerol Biosynthesis TG(i-22:0/i-20:0/a-17:0) (SMP42348); De Novo Triacylglycerol Biosynthesis TG(i-22:0/i-20:0/a-21:0) (SMP42349); De Novo Triacylglycerol Biosynthesis TG(i-22:0/i-20:0/a-25:0) (SMP42350); De Novo Triacylglycerol Biosynthesis TG(i-22:0/i-20:0/i-12:0) (SMP42351); De Novo Triacylglycerol Biosynthesis TG(i-22:0/i-20:0/i-13:0) (SMP42352); De Novo Triacylglycerol Biosynthesis TG(i-22:0/i-20:0/i-14:0) (SMP42353); De Novo Triacylglycerol Biosynthesis TG(i-22:0/i-20:0/i-15:0) (SMP42354); De Novo Triacylglycerol Biosynthesis TG(i-22:0/i-20:0/i-16:0) (SMP42355); De Novo Triacylglycerol Biosynthesis TG(i-22:0/i-20:0/i-17:0) (SMP42356); De Novo Triacylglycerol Biosynthesis TG(i-22:0/i-20:0/i-18:0) (SMP42357); De Novo Triacylglycerol Biosynthesis TG(i-22:0/i-20:0/i-19:0) (SMP42358); De Novo Triacylglycerol Biosynthesis TG(i-22:0/i-20:0/i-20:0) (SMP42359); De Novo Triacylglycerol Biosynthesis TG(i-22:0/i-20:0/i-21:0) (SMP42360); De Novo Triacylglycerol Biosynthesis TG(i-22:0/i-20:0/i-24:0) (SMP42361); De Novo Triacylglycerol Biosynthesis TG(i-22:0/i-21:0/10:0) (SMP42362); De Novo Triacylglycerol Biosynthesis TG(i-22:0/i-21:0/12:0) (SMP42363); De Novo Triacylglycerol Biosynthesis TG(i-22:0/i-21:0/13:0) (SMP42364); De Novo Triacylglycerol Biosynthesis TG(i-22:0/i-21:0/14:0) (SMP42365); De Novo Triacylglycerol Biosynthesis TG(i-22:0/i-21:0/15:0) (SMP42366); De Novo Triacylglycerol Biosynthesis TG(i-22:0/i-21:0/16:0) (SMP42367); De Novo Triacylglycerol Biosynthesis TG(i-22:0/i-21:0/17:0) (SMP42368); De Novo Triacylglycerol Biosynthesis TG(i-22:0/i-21:0/18:0) (SMP42369); De Novo Triacylglycerol Biosynthesis TG(i-22:0/i-21:0/19:0) (SMP42370); De Novo Triacylglycerol Biosynthesis TG(i-22:0/i-21:0/20:0) (SMP42371); De Novo Triacylglycerol Biosynthesis TG(i-22:0/i-21:0/21:0) (SMP42372); De Novo Triacylglycerol Biosynthesis TG(i-22:0/i-21:0/22:0) (SMP42373); De Novo Triacylglycerol Biosynthesis TG(i-22:0/i-21:0/8:0) (SMP42374); De Novo Triacylglycerol Biosynthesis TG(i-22:0/i-21:0/a-13:0) (SMP42375); De Novo Triacylglycerol Biosynthesis TG(i-22:0/i-21:0/a-15:0) (SMP42376); De Novo Triacylglycerol Biosynthesis TG(i-22:0/i-21:0/a-17:0) (SMP42377); De Novo Triacylglycerol Biosynthesis TG(i-22:0/i-21:0/a-21:0) (SMP42378); De Novo Triacylglycerol Biosynthesis TG(i-22:0/i-21:0/a-25:0) (SMP42379); De Novo Triacylglycerol Biosynthesis TG(i-22:0/i-21:0/i-12:0) (SMP42380); De Novo Triacylglycerol Biosynthesis TG(i-22:0/i-21:0/i-13:0) (SMP42381); De Novo Triacylglycerol Biosynthesis TG(i-22:0/i-21:0/i-14:0) (SMP42382); De Novo Triacylglycerol Biosynthesis TG(i-22:0/i-21:0/i-15:0) (SMP42383); De Novo Triacylglycerol Biosynthesis TG(i-22:0/i-21:0/i-16:0) (SMP42384); De Novo Triacylglycerol Biosynthesis TG(i-22:0/i-21:0/i-17:0) (SMP42385); De Novo Triacylglycerol Biosynthesis TG(i-22:0/i-21:0/i-18:0) (SMP42386); De Novo Triacylglycerol Biosynthesis TG(i-22:0/i-21:0/i-19:0) (SMP42387); De Novo Triacylglycerol Biosynthesis TG(i-22:0/i-21:0/i-20:0) (SMP42388); De Novo Triacylglycerol Biosynthesis TG(i-22:0/i-21:0/i-21:0) (SMP42389); De Novo Triacylglycerol Biosynthesis TG(i-22:0/i-21:0/i-24:0) (SMP42390); De Novo Triacylglycerol Biosynthesis TG(i-22:0/i-22:0/10:0) (SMP42391); De Novo Triacylglycerol Biosynthesis TG(i-22:0/i-22:0/12:0) (SMP42392); De Novo Triacylglycerol Biosynthesis TG(i-22:0/i-22:0/13:0) (SMP42393); De Novo Triacylglycerol Biosynthesis TG(i-22:0/i-22:0/14:0) (SMP42394); De Novo Triacylglycerol Biosynthesis TG(i-22:0/i-22:0/15:0) (SMP42395); De Novo Triacylglycerol Biosynthesis TG(i-22:0/i-22:0/16:0) (SMP42396); De Novo Triacylglycerol Biosynthesis TG(i-22:0/i-22:0/17:0) (SMP42397); De Novo Triacylglycerol Biosynthesis TG(i-22:0/i-22:0/18:0) (SMP42398); De Novo Triacylglycerol Biosynthesis TG(i-22:0/i-22:0/19:0) (SMP42399); De Novo Triacylglycerol Biosynthesis TG(i-22:0/i-22:0/20:0) (SMP42400); De Novo Triacylglycerol Biosynthesis TG(i-22:0/i-22:0/21:0) (SMP42401); De Novo Triacylglycerol Biosynthesis TG(i-22:0/i-22:0/22:0) (SMP42402); De Novo Triacylglycerol Biosynthesis TG(i-22:0/i-22:0/8:0) (SMP42403); De Novo Triacylglycerol Biosynthesis TG(i-22:0/i-22:0/a-13:0) (SMP42404); De Novo Triacylglycerol Biosynthesis TG(i-22:0/i-22:0/a-15:0) (SMP42405); De Novo Triacylglycerol Biosynthesis TG(i-22:0/i-22:0/a-17:0) (SMP42406); De Novo Triacylglycerol Biosynthesis TG(i-22:0/i-22:0/a-21:0) (SMP42407); De Novo Triacylglycerol Biosynthesis TG(i-22:0/i-22:0/a-25:0) (SMP42408); De Novo Triacylglycerol Biosynthesis TG(i-22:0/i-22:0/i-12:0) (SMP42409); De Novo Triacylglycerol Biosynthesis TG(i-22:0/i-22:0/i-13:0) (SMP42410); De Novo Triacylglycerol Biosynthesis TG(i-22:0/i-22:0/i-14:0) (SMP42411); De Novo Triacylglycerol Biosynthesis TG(i-22:0/i-22:0/i-15:0) (SMP42412); De Novo Triacylglycerol Biosynthesis TG(i-22:0/i-22:0/i-16:0) (SMP42413); De Novo Triacylglycerol Biosynthesis TG(i-22:0/i-22:0/i-17:0) (SMP42414); De Novo Triacylglycerol Biosynthesis TG(i-22:0/i-22:0/i-18:0) (SMP42415); De Novo Triacylglycerol Biosynthesis TG(i-22:0/i-22:0/i-19:0) (SMP42416); De Novo Triacylglycerol Biosynthesis TG(i-22:0/i-22:0/i-20:0) (SMP42417); De Novo Triacylglycerol Biosynthesis TG(i-22:0/i-22:0/i-21:0) (SMP42418); De Novo Triacylglycerol Biosynthesis TG(i-22:0/i-22:0/i-22:0) (SMP42419); De Novo Triacylglycerol Biosynthesis TG(i-22:0/i-22:0/i-24:0) (SMP42420); De Novo Triacylglycerol Biosynthesis TG(i-22:0/i-24:0/10:0) (SMP42421); De Novo Triacylglycerol Biosynthesis TG(i-22:0/i-24:0/12:0) (SMP42422); De Novo Triacylglycerol Biosynthesis TG(i-22:0/i-24:0/13:0) (SMP42423); De Novo Triacylglycerol Biosynthesis TG(i-22:0/i-24:0/14:0) (SMP42424); De Novo Triacylglycerol Biosynthesis TG(i-22:0/i-24:0/15:0) (SMP42425); De Novo Triacylglycerol Biosynthesis TG(i-22:0/i-24:0/16:0) (SMP42426); De Novo Triacylglycerol Biosynthesis TG(i-22:0/i-24:0/17:0) (SMP42427); De Novo Triacylglycerol Biosynthesis TG(i-22:0/i-24:0/18:0) (SMP42428); De Novo Triacylglycerol Biosynthesis TG(i-22:0/i-24:0/19:0) (SMP42429); De Novo Triacylglycerol Biosynthesis TG(i-22:0/i-24:0/20:0) (SMP42430); De Novo Triacylglycerol Biosynthesis TG(i-22:0/i-24:0/21:0) (SMP42431); De Novo Triacylglycerol Biosynthesis TG(i-22:0/i-24:0/22:0) (SMP42432); De Novo Triacylglycerol Biosynthesis TG(i-22:0/i-24:0/8:0) (SMP42433); De Novo Triacylglycerol Biosynthesis TG(i-22:0/i-24:0/a-13:0) (SMP42434); De Novo Triacylglycerol Biosynthesis TG(i-22:0/i-24:0/a-15:0) (SMP42435); De Novo Triacylglycerol Biosynthesis TG(i-22:0/i-24:0/a-17:0) (SMP42436); De Novo Triacylglycerol Biosynthesis TG(i-22:0/i-24:0/a-21:0) (SMP42437); De Novo Triacylglycerol Biosynthesis TG(i-22:0/i-24:0/a-25:0) (SMP42438); De Novo Triacylglycerol Biosynthesis TG(i-22:0/i-24:0/i-12:0) (SMP42439); De Novo Triacylglycerol Biosynthesis TG(i-22:0/i-24:0/i-13:0) (SMP42440); De Novo Triacylglycerol Biosynthesis TG(i-22:0/i-24:0/i-14:0) (SMP42441); De Novo Triacylglycerol Biosynthesis TG(i-22:0/i-24:0/i-15:0) (SMP42442); De Novo Triacylglycerol Biosynthesis TG(i-22:0/i-24:0/i-16:0) (SMP42443); De Novo Triacylglycerol Biosynthesis TG(i-22:0/i-24:0/i-17:0) (SMP42444); De Novo Triacylglycerol Biosynthesis TG(i-22:0/i-24:0/i-18:0) (SMP42445); De Novo Triacylglycerol Biosynthesis TG(i-22:0/i-24:0/i-19:0) (SMP42446)